One subsystem of m9-EX_glc_e:7.44Context_Model (extrevaro/e-merlin), a genome-scale metabolic model of Pseudomonas putida KT2440: 5 reactions and 5 genes.
The model file names no subsystems; reactions are grouped by the subsystem or pathway that their identifiers have in BiGG, VMH, KEGG or MetaCyc, so a group may be only a fragment of its pathway.

1. Dihydropyrimidinase (5,6-dihydrouracil), EC 3.5.2.2
   5,6-dihydrouracil + H2O -> N-Carbamoyl-beta-alanine + H+  (cytosol)
   Genes: PP_4036

2. B-ureidopropionase, EC 3.5.1.6
   N-Carbamoyl-beta-alanine + 2 H+ + H2O -> Beta-Alanine + CO2 + Ammonium  (cytosol)
   Genes: PP_0614 or PP_4034

3. Dihydropyrimidinase (dihydrothymine), EC 3.5.2.2
   5,6-Dihydrothymine + H2O -> 3-Ureidoisobutyrate + H+  (cytosol)
   Genes: PP_4036

4. Dihydrouracil dehydrogenase (NADP), EC 1.3.1.2
   5,6-dihydrouracil + NADP+ <-> H+ + NADPH + Uracil  (cytosol)
   Genes: PP_4037 and PP_4038

5. Dihydrothymin dehydrogenase (NADP), EC 1.3.1.2
   5,6-Dihydrothymine + NADP+ <-> H+ + NADPH + Thymine C5H6N2O2  (cytosol)
   Genes: PP_4037 and PP_4038

Subsystem: Pyrimidine catabolism